# Cardiolipin Biosynthesis CL(i-12:0/i-15:0/i-12:0/i-16:0) (SMP0052150, PW053058)

Organism: Homo sapiens
Category: Disease

## Summary
Cardiolipin (CL) is an important component of the inner mitochondrial membrane where it constitutes about 20% of the total lipid composition. It is essential for the optimal function of numerous enzymes that are involved in mitochondrial energy metabolism. (Wikipedia) Cardiolipin biosynthesis occurs mainly in the mitochondria, but there also exists an alternative synthesis route for CDP-diacylglycerol that takes place in the endoplasmic reticulum. This second route may supplement this pathway. All membrane-localized enzymes are coloured dark green in the image. First, dihydroxyacetone phosphate (or glycerone phosphate) from glycolysis is used by the cytosolic enzyme glycerol-3-phosphate dehydrogenase [NAD(+)] to synthesize sn-glycerol 3-phosphate. Second, the mitochondrial outer membrane enzyme glycerol-3-phosphate acyltransferase esterifies an acyl-group to the sn-1 position of sn-glycerol 3-phosphate to form 1-acyl-sn-glycerol 3-phosphate (lysophosphatidic acid or LPA). Third, the enzyme 1-acyl-sn-glycerol-3-phosphate acyltransferase converts LPA into phosphatidic acid (PA or 1,2-diacyl-sn-glycerol 3-phosphate) by esterifying an acyl-group to the sn-2 position of the glycerol backbone. PA is then transferred to the inner mitochondrial membrane to continue cardiolipin synthesis. Fourth, magnesium-dependent phosphatidate cytidylyltransferase catalyzes the conversion of PA into CDP-diacylglycerol. Fifth, CDP-diacylglycerol--glycerol-3-phosphate 3-phosphatidyltransferase synthesizes phosphatidylglycerophosphate (PGP). Sixth, phosphatidylglycerophosphatase and protein-tyrosine phosphatase dephosphorylates PGP to form phosphatidylglycerol (PG). Last, cardiolipin synthase catalyzes the synthesis of cardiolipin by transferring a phosphatidyl group from a second CDP-diacylglycerol to PG. It requires a divalent metal cation cofactor. Newly synthesized cardiolipins undergo remodeling, a process carried out by the enzyme tafazzin. A mutated tafazzin gene disrupts this post-synthetic remodeling and causes Barth syndrome (BTHS), an X-linked human disease (PMID: 16973164). BTHS patients seem to lack acyl specificity and consequently, many potential cardiolipin species can exist (PMID: 16226238).

## Proteins
Phosphatidate cytidylyltransferase 2 (CDS2, O95674); Cardiolipin synthase (CRLS1, Q9UJA2); CDP-diacylglycerol--glycerol-3-phosphate 3-phosphatidyltransferase, mitochondrial (PGS1, Q32NB8); Glycerol-3-phosphate acyltransferase 1, mitochondrial (GPAM, Q9HCL2); Glycerol-3-phosphate dehydrogenase [NAD(+)], cytoplasmic (GPD1, P21695); Phosphatidylglycerophosphatase and protein-tyrosine phosphatase 1 (PTPMT1, Q8WUK0); 1-acyl-sn-glycerol-3-phosphate acyltransferase epsilon (AGPAT5, Q9NUQ2)

## Metabolites
CDP-DG(i-12:0/i-15:0); CDP-DG(i-12:0/i-16:0); CL(i-12:0/i-15:0/i-12:0/i-16:0); Coenzyme A; Cytidine monophosphate; Cytidine triphosphate; Dihydroxyacetone phosphate; Glycerol 3-phosphate; Hydrogen Ion; Isododecanoyl-CoA; Isopentadecanoyl-CoA; LPA(i-12:0/0:0); NAD; NADH; PA(i-12:0/i-15:0); PG(i-12:0/i-15:0); PGP(i-12:0/i-15:0); Phosphate; Pyrophosphate; Water

## Steps
1. NADH + Dihydroxyacetone phosphate + Hydrogen Ion => NAD + Glycerol 3-phosphate; catalysed by Glycerol-3-phosphate dehydrogenase [NAD(+)], cytoplasmic (GPD1)
2. Isododecanoyl-CoA + Glycerol 3-phosphate => Coenzyme A + LPA(i-12:0/0:0); catalysed by Glycerol-3-phosphate acyltransferase 1, mitochondrial (GPAM)
3. LPA(i-12:0/0:0) + Isopentadecanoyl-CoA => Coenzyme A + PA(i-12:0/i-15:0); catalysed by 1-acyl-sn-glycerol-3-phosphate acyltransferase epsilon (AGPAT5)
4. Cytidine triphosphate + PA(i-12:0/i-15:0) => Pyrophosphate + CDP-DG(i-12:0/i-15:0); catalysed by Phosphatidate cytidylyltransferase 2 (CDS2); EC 2.7.7.41
5. Glycerol 3-phosphate + CDP-DG(i-12:0/i-15:0) => PGP(i-12:0/i-15:0) + Cytidine monophosphate; catalysed by CDP-diacylglycerol--glycerol-3-phosphate 3-phosphatidyltransferase, mitochondrial (PGS1); EC 2.7.8.5
6. PGP(i-12:0/i-15:0) + Water => PG(i-12:0/i-15:0) + Phosphate; catalysed by Phosphatidylglycerophosphatase and protein-tyrosine phosphatase 1 (PTPMT1)
7. CDP-DG(i-12:0/i-16:0) + PG(i-12:0/i-15:0) => Cytidine monophosphate + CL(i-12:0/i-15:0/i-12:0/i-16:0); catalysed by Cardiolipin synthase (CRLS1)

## Linked pathways
Glycolysis via Dihydroxyacetone phosphate

## References
PMID 16678169, PMID 21173190, PMID 22409430, PMID 18238778, PMID 16460752, PMID 24549054, PMID 7772607, PMID 14702039, PMID 17974005